methylaspartate cycle in Bifidobacterium animalis
Subsystem of YL2 (AGStecher/OMM12-Resource), a genome-scale metabolic model of Bifidobacterium animalis. It holds 27 reactions and 8 genes.

1. L-Glutamate:NAD+ oxidoreductase (deaminating), EC 1.4.1.3
   H2O + NAD + L-Glutamate ⇌ H+ + NADH + 2-Oxoglutarate + NH3  (cytosol)
   Genes: QQQ89571_1
   KEGG R00243; MetaNetX MNXR100085

2. acetyl-CoA:oxaloacetate C-acetyltransferase (thioester-hydrolysing), EC 2.3.3.3, 2.3.3.16, 2.3.3.1, 4.1.3.7
   H2O + Acetyl-CoA + Oxaloacetate → H+ + CoA + Citrate  (cytosol)
   Genes: QQQ90412_1
   KEGG R00351; MetaNetX MNXR96920

3. citrate hydroxymutase, EC 4.2.1.3, 4.2.1.4
   Citrate ⇌ Isocitrate  (cytosol)
   KEGG R01324; MetaNetX MNXR95384

4. Isocitrate:NADP+ oxidoreductase (decarboxylating), EC 1.1.1.42
   NADP + Isocitrate → CO2 + 2-Oxoglutarate + NADPH  (cytosol)
   Genes: QQQ90221_1
   KEGG R00267; MetaNetX MNXR100781

5. Isocitrate:NADP+ oxidoreductase (decarboxylating), EC 1.1.1.42
   NADP + Isocitrate ⇌ H+ + NADPH + Oxalosuccinate  (cytosol)
   Genes: QQQ90221_1
   KEGG R01899; MetaNetX MNXR105340

6. oxalosuccinate carboxy-lyase (2-oxoglutarate-forming), EC 1.1.1.42
   H+ + Oxalosuccinate → CO2 + 2-Oxoglutarate  (cytosol)
   Genes: QQQ90221_1
   KEGG R00268; MetaNetX MNXR105305

7. Isocitrate:NADP+ oxidoreductase, EC 1.1.1.42
   NADP + D-threo-Isocitric acid ⇌ H+ + NADPH + Oxalosuccinate  (cytosol)
   Genes: QQQ90221_1

8. Isocitrate:NADP+ oxidoreductase, EC 1.1.1.42
   NADP + D-erythro-Isocitric acid ⇌ H+ + NADPH + Oxalosuccinate  (cytosol)
   Genes: QQQ90221_1

9. isocitrate hydro-lyase (cis-aconitate-forming), EC 4.2.1.3, 4.2.1.4
   Isocitrate ⇌ H2O + cis-Aconitate  (cytosol)
   KEGG R01900; MetaNetX MNXR95387

10. citrate hydro-lyase (cis-aconitate-forming), EC 4.2.1.3, 4.2.1.4
   Citrate ⇌ H2O + cis-Aconitate  (cytosol)
   KEGG R01325; MetaNetX MNXR95386

11. isocitrate hydro-lyase (cis-aconitate-forming), EC 4.2.1.3, 4.2.1.4
   D-threo-Isocitric acid ⇌ H2O + cis-Aconitate  (cytosol)

12. isocitrate hydro-lyase (cis-aconitate-forming), EC 4.2.1.3, 4.2.1.4
   D-erythro-Isocitric acid ⇌ H2O + cis-Aconitate  (cytosol)

13. citrate hydroxymutase, EC 4.2.1.3, 4.2.1.4
   Citrate ⇌ D-threo-Isocitric acid  (cytosol)

14. Isocitrate:NADP+ oxidoreductase (decarboxylating), EC 1.1.1.42
   NADP + D-threo-Isocitric acid → CO2 + 2-Oxoglutarate + NADPH  (cytosol)
   Genes: QQQ90221_1

15. citrate hydroxymutase, EC 4.2.1.3, 4.2.1.4
   Citrate ⇌ D-erythro-Isocitric acid  (cytosol)

16. Isocitrate:NADP+ oxidoreductase (decarboxylating), EC 1.1.1.42
   NADP + D-erythro-Isocitric acid → CO2 + 2-Oxoglutarate + NADPH  (cytosol)
   Genes: QQQ90221_1

17. (S)-malate hydro-lyase (fumarate-forming), EC 4.2.1.2
   L-Malate ⇌ H2O + Fumarate  (cytosol)
   Genes: QQQ90012_1
   KEGG R01082; MetaNetX MNXR99705

18. fumarate reductase, EC 1.3.5.1
   Fumarate + Menaquinol 8 → Succinate + Menaquinone 8  (cytosol)
   Genes: QQQ89984_1

19. Succinate:CoA ligase (ADP-forming), EC 6.2.1.5
   ATP + CoA + Succinate ⇌ ADP + Phosphate + Succinyl-CoA  (cytosol)
   Genes: QQQ90179_1 and QQQ90180_1
   KEGG R00405; MetaNetX MNXR104635

20. fumarate reductase complex (i.e. FRD, involved in anaerobic respiration, repressed in aerobic respiration), EC 1.3.5.1
   Succinate + Ubiquinone-8 → Fumarate + Ubiquinol-8  (cytosol)
   Genes: QQQ89984_1

21. fumarate reductase, EC 1.3.5.1
   Fumarate + 2-Demethylmenaquinol 8 → Succinate + 2-Demethylmenaquinone 8  (cytosol)
   Genes: QQQ89984_1

22. Succinic dehydrogenase, EC 1.3.5.1
   Succinate + Ubiquinone-6 → Fumarate + Ubiquinol-6  (cytosol)
   Genes: QQQ89984_1

23. succinate dehydrogenase (menaquinol 7:0 proton), EC 1.3.5.1
   Fumarate [cytosol] + mql7 [extracellular space] ⇌ Succinate [cytosol] + Menaquinone 7 [extracellular space]
   Genes: QQQ89984_1

24. succinate dehydrogenase (methylmenaquinol 7: 0proton), EC 1.3.5.1
   Fumarate [cytosol] + methymenaquinol 7 [extracellular space] → Succinate [cytosol] + methylmenaquinone 7 [extracellular space]
   Genes: QQQ89984_1

25. Propanoyl-CoA:carbon-dioxide ligase (ADP-forming), EC 6.4.1.3
   ATP + H2CO3 + Propionyl-CoA → H+ + ADP + Phosphate + D-methylmalonyl-CoA  (cytosol)
   Genes: QQQ90615_1
   KEGG R01859; MetaNetX MNXR103100

26. Itaconate:CoA ligase (ADP-forming), EC 6.2.1.5
   H+ + ATP + CoA + Itaconate ⇌ ADP + Phosphate + Itaconyl-CoA  (cytosol)
   Genes: QQQ90179_1 and QQQ90180_1
   KEGG R02404; MetaNetX MNXR100884

27. butanoyl-CoA:carbon-dioxide ligase (ADP-forming), EC 6.4.1.3
   4 H+ + ATP + H2CO3 + Butyryl-CoA → ADP + Phosphate + Ethylmalonyl-CoA  (cytosol)
   Genes: QQQ90615_1
   KEGG R08924; MetaNetX MNXR112415

Genes: QQQ89571_1, QQQ90221_1, QQQ90412_1, QQQ90179_1, QQQ90180_1, QQQ90012_1, QQQ90615_1, QQQ89984_1